Results_151006_Anaerobic_0.25_iMM904_NADcorrected_1127_FTHFLm (tlawrence3/Tasmanian-Devil): genome-scale metabolic model of Saccharomyces cerevisiae S288C
File Results_151006_Anaerobic_0.25_iMM904_NADcorrected_1127_FTHFLm.mat in the GitHub repository tlawrence3/Tasmanian-Devil.
iMM904_NADcorrected_1127_FTHFLm

The model has 661 reactions, 624 metabolites and 405 genes. Metabolites by compartment: cytosol 354, mitochondrion 121, extracellular space 105, peroxisome 18, endoplasmic reticulum 13, vacuole 8, nucleus 5.
The model file names no subsystems; reactions are grouped by the subsystem or pathway that their identifiers have in BiGG, VMH, KEGG or MetaCyc, so a group may be only a fragment of its pathway.

Subsystems (reactions, genes):
- Transport, extracellular: 83, 47
- Transport, Mitochondrial: 72, 10
- Exchange and demand reactions: 72, 0
- Nucleotide Salvage Pathway: 58, 18
- Valine, leucine, and isoleucine metabolism: 17, 10
- Purine and Pyrimidine Biosynthesis: 17, 20
- Complex Alcohol Metabolism: 16, 14
- Transport, Peroxisomal: 15, 0
- Sterol Metabolism: 15, 15
- Tyrosine, Tryptophan, and Phenylalanine Metabolism: 14, 15
- Cofactor and Prosthetic Group Biosynthesis: 14, 2
- Reactions with no subsystem: 13, 17
- Glycolysis / Gluconeogenesis: 13, 28
- Alternate Carbon Metabolism: 12, 21
- Pyruvate metabolism: 12, 17
- Citric Acid Cycle: 12, 19
- Transport: 12, 10
- Pentose phosphate pathway: 12, 17
- Arginine and proline metabolism: 11, 7
- Transport, Endoplasmic Reticular: 10, 0
- Threonine and Lysine Metabolism: 10, 8
- Phospholipid Biosynthesis: 9, 8
- Histidine metabolism: 9, 11
- Methionine Metabolism: 8, 8
- Oxidative Phosphorylation: 7, 54
- Transport, Vacuolar: 7, 0
- Ubiquinone Biosynthesis: 5, 0
- Thiamine metabolism: 5, 0
- Transport, Nuclear: 5, 0
- Folate Metabolism: 5, 3
- Glycine and Serine Metabolism: 5, 6
- Cysteine Metabolism: 4, 7
- Alanine and Aspartate Metabolism: 4, 6
- Sterol Biosynthesis: 4, 5
- Fatty acid activation: 4, 3
- Fatty Acid Metabolism: 4, 4
- Fatty acid elongation: 4, 4
- Glutamate metabolism: 4, 2
- Starch and sucrose metabolism: 3, 10
- Urea cycle/amino group metabolism: 3, 2
- Glycine, serine and threonine metabolism: 3, 5
- Cholesterol metabolism: 3, 4
- Phospholipid Metabolism: 3, 4
- Quinone Biosynthesis: 2, 0
- Heme Biosynthesis: 2, 0
- Glycine, serine, alanine, and threonine metabolism: 2, 2
- Butanoate metabolism: 2, 1
- Fatty acid biosynthesis: 2, 3
- Galactose metabolism: 2, 3
- Purine synthesis: 2, 2
- Tryptophan metabolism: 2, 2
- Propanoate metabolism: 1, 0
- Transport of unknown mechanism: 1, 0
- Other Amino Acid Metabolism: 1, 0
- Lysine metabolism: 1, 0
- IMP Biosynthesis: 1, 1
- Asparagine metabolism: 1, 4
- Biomass and maintenance functions: 1, 0
- Steroid biosynthesis: 1, 1
- Pyrimidine metabolism: 1, 1
- Fatty Acid Degradation: 1, 3
- Glycerophospholipid metabolism: 1, 1
- Glycerolipid metabolism: 1, 1
- Proline Metabolism: 1, 0
- Terpenoid backbone biosynthesis: 1, 0
- GlycolysisGluconeogenesis: 1, 1
- Glutathione metabolism: 1, 5
- --: 1, 0
- Methylglyoxal Metabolism: 1, 0
- NAD Biosynthesis: 1, 0
- Purine metabolism: 1, 1
- TCA cycle: 1, 2
- Anaplerotic Reactions: 1, 1
- Aromatic Compounds Degradation, Phenylacetyl CoA Catabolom: 1, 4
- D-Alanine metabolism: 1, 0
- Nucleotides: 1, 1
- Fructose and mannose metabolism: 1, 1
- Methionine and cysteine metabolism: 1, 0